De Novo Triacylglycerol Biosynthesis TG(8:0/i-14:0/i-14:0) (SMP0110312, PW111355)

Organism: Bos taurus
Category: Metabolite Pathway / Metabolic
Propagated by homology from SMP0037594

Summary
A triglyceride (TG, triacylglycerol, TAG, or triacylglyceride) is an ester derived from glycerol and three fatty acids. Triglycerides are the main constituents of body fat in humans and other animals, as well as vegetable fat. They are also present in the blood to enable the bidirectional transference of adipose fat and blood glucose from the liver, and are a major component of human skin oils (Wikipedia). De novo biosynthesis of triglycerides is also known as the phosphatidic acid pathway, and it is mainly associated with the liver and adipose tissue. All membrane-localized enzymes are coloured dark green in the image. First, dihydroxyacetone phosphate (or glycerone phosphate) from glycolysis is used by the cytosolic enzyme glycerol-3-phosphate dehydrogenase [NAD(+)] to synthesize sn-glycerol 3-phosphate. Second, the mitochondrial outer membrane enzyme glycerol-3-phosphate acyltransferase esterifies an acyl-group to the sn-1 position of sn-glycerol 3-phosphate to form 1-acyl-sn-glycerol 3-phosphate (lysophosphatidic acid or LPA). The next three steps are localized to the endoplasmic reticulum membrane. The enzyme 1-acyl-sn-glycerol-3-phosphate acyltransferase converts LPA into phosphatidic acid (1,2-diacyl-sn-glycerol 3-phosphate) by esterifying an acyl-group to the sn-2 position of the glycerol backbone. Next, magnesium-dependent phosphatidate phosphatase catalyzes the conversion of phosphatidic acid into diacylglycerol. Last, the enzyme diacylglycerol O-acyltransferase synthesizes triacylglycerol from diacylglycerol and a fatty acyl-CoA.

Reactions
1. NADH + Dihydroxyacetone phosphate + Hydrogen Ion => NAD + Glycerol 3-phosphate; enzyme: Glycerol-3-phosphate dehydrogenase [NAD(+)], cytoplasmic (GPD1)
2. Octanoyl-CoA + Glycerol 3-phosphate => Coenzyme A + LPA(8:0/0:0); enzyme: Dihydroxyacetone phosphate acyltransferase (GNPAT)
3. Transport: LPA(8:0/0:0) [Mitochondrial Outer Membrane] => LPA(8:0/0:0) [Endoplasmic Reticulum Membrane]
4. LPA(8:0/0:0) + Isotetradecanoyl-CoA => Coenzyme A + PA(8:0/i-14:0); enzyme: 1-acyl-sn-glycerol-3-phosphate acyltransferase alpha (AGPAT1)
5. Water + PA(8:0/i-14:0) => DG(8:0/i-14:0/0:0) + Phosphate; enzyme: Lipin 1 (LPIN1)
6. DG(8:0/i-14:0/0:0) + Isotetradecanoyl-CoA => Coenzyme A + TG(8:0/i-14:0/i-14:0); enzyme: Diacylglycerol O-acyltransferase 1 (DGAT1)

Linked pathways
Glycolysis via Dihydroxyacetone phosphate

Proteins
Glycerol-3-phosphate dehydrogenase [NAD(+)], cytoplasmic (GPD1, Q5EA88); Dihydroxyacetone phosphate acyltransferase (GNPAT, A4IF87); Lipin 1 (LPIN1, E1BPE8); Diacylglycerol O-acyltransferase 1 (DGAT1, Q8MK44); 1-acyl-sn-glycerol-3-phosphate acyltransferase alpha (AGPAT1, Q95JH2)

Metabolites
Coenzyme A; DG(8:0/i-14:0/0:0); Dihydroxyacetone phosphate; Glycerol 3-phosphate; Hydrogen Ion; Isotetradecanoyl-CoA; LPA(8:0/0:0); NAD; NADH; Octanoyl-CoA; PA(8:0/i-14:0); Phosphate; TG(8:0/i-14:0/i-14:0); Water

References
PMID 8944226, PMID 16305752, PMID 11860120, PMID 19393038, PMID 11827942, PMID 12077321